Citrobacter_youngae_Metacyc (JunGeng/Microbiota-D3): pyridoxal 5'-phosphate salvage II (plants)
Organism: Citrobacter youngae
7 reactions and 7 genes.

1. pyridoxal kinase;pyridoxamine kinase (PYRAMKIN-RXN), EC 2.7.1.35
   ATP + pyridoxamine → ADP + H+ + pyridoxamine 5'-phosphate  (system)
   Genes: WP_061068300.1

2. pyridoxamine 5'-phosphate oxidase;pyridoxine-5'-phosphate oxidase;pyridoxiamine 5'- phosphate oxidase (PMPOXI-RXN), EC 1.4.3.5
   oxygen + pyridoxamine 5'-phosphate + H2O → ammonium + hydrogen peroxide + pyridoxal 5'-phosphate  (system)
   Genes: WP_048211753.1

3. pyridoxal 5'-phosphate phosphatase;pyridoxal phosphatase;pyridoxal phosphate phosphatase (3.1.3.74-RXN), EC 3.1.3.74
   pyridoxal 5'-phosphate + H2O → pyridoxal + phosphate  (system)
   Genes: QRZ63_RS06955 or WP_124021485.1 or WP_124021508.1 or WP_124022113.1

4. pyridoxal kinase (PYRIDOXKIN-RXN), EC 2.7.1.35
   ATP + pyridoxal → ADP + H+ + pyridoxal 5'-phosphate  (system)
   Genes: WP_061068300.1 or WP_124021750.1

5. pyridoxine-5'-phosphate phosphatase (RXN-14181), EC 3.1.3.74
   pyridoxine 5'-phosphate + H2O → pyridoxine + phosphate  (system)
   Genes: WP_124021485.1
   Evidence: PMID 21533842

6. pyridoxine kinase;pyridoxal kinase (PNKIN-RXN), EC 2.7.1.35
   ATP + pyridoxine → ADP + H+ + pyridoxine 5'-phosphate  (system)
   Genes: WP_061068300.1

7. pyridoxine 5'-phosphate oxidase II;pyridoxine-5'-phosphate oxidase (PNPOXI-RXN), EC 1.4.3.5
   oxygen + pyridoxine 5'-phosphate → hydrogen peroxide + pyridoxal 5'-phosphate  (system)
   Genes: WP_048211753.1

Genes: WP_124021485.1, QRZ63_RS06955, WP_124021508.1, WP_124022113.1, WP_061068300.1, WP_124021750.1, WP_048211753.1